Ligilactobacillus_salivarius_MAG_01_testmultiplegenomes (TheMEMOLab/SalmonMicrobialGenomeAtlas_SMGA): Glycolysis/gluconeogenesis
Organism: Ligilactobacillus salivarius
32 reactions and 29 genes.

1. 6-phospho-beta-glucosidase, EC 3.2.1.86
   Water + Salicin 6-phosphate → 2-(Hydroxymethyl)phenol + D-Glucose 6-phosphate  (cytosol)
   Genes: Ligilactobacillus_salivarius_MAG_01__testmultiplegenomes.RAST.CDS.172

2. Glucose-6-Phosphate Isomerase, EC 5.3.1.9
   D-Glucose 6-phosphate ⇌ D-Fructose 6-phosphate  (cytosol)
   Genes: Ligilactobacillus_salivarius_MAG_01__testmultiplegenomes.RAST.CDS.745

3. beta-D-Glucose 6-phosphate ketol-isomerase, EC 5.3.1.9
   beta-D-glucose 6-phosphate ⇌ D-Fructose 6-phosphate  (cytosol)
   Genes: Ligilactobacillus_salivarius_MAG_01__testmultiplegenomes.RAST.CDS.745

4. Phosphofructokinase, EC 2.7.1.11
   ATP + D-Fructose 6-phosphate → ADP + D-Fructose 1,6-bisphosphate + proton  (cytosol)
   Genes: Ligilactobacillus_salivarius_MAG_01__testmultiplegenomes.RAST.CDS.1722

5. Fructose-Bisphosphate Aldolase, EC 4.1.2.13
   D-Fructose 1,6-bisphosphate ⇌ Dihydroxyacetone phosphate + Glyceraldehyde 3-phosphate  (cytosol)
   Genes: Ligilactobacillus_salivarius_MAG_01__testmultiplegenomes.RAST.CDS.1203

6. Triose-Phosphate Isomerase, EC 5.3.1.1
   Dihydroxyacetone phosphate ⇌ Glyceraldehyde 3-phosphate  (cytosol)
   Genes: Ligilactobacillus_salivarius_MAG_01__testmultiplegenomes.RAST.CDS.1176

7. Glyceraldehyde-3-Phosphate Dehydrogenase, EC 1.2.1.12, 1.2.1.59
   Glyceraldehyde 3-phosphate + Nicotinamide adenine dinucleotide + hydrogenphosphate ⇌ 3-Phospho-D-glyceroyl phosphate + proton + Nicotinamide adenine dinucleotide - reduced  (cytosol)
   Genes: Ligilactobacillus_salivarius_MAG_01__testmultiplegenomes.RAST.CDS.1174

8. Acylphosphatase, EC 3.6.1.7
   3-Phospho-D-glyceroyl phosphate + Water → 3-Phospho-D-glycerate + proton + hydrogenphosphate  (cytosol)
   Genes: Ligilactobacillus_salivarius_MAG_01__testmultiplegenomes.RAST.CDS.804

9. Phosphoglycerate Kinase, EC 2.7.2.3
   3-Phospho-D-glycerate + ATP ⇌ 3-Phospho-D-glyceroyl phosphate + ADP  (cytosol)
   Genes: Ligilactobacillus_salivarius_MAG_01__testmultiplegenomes.RAST.CDS.1175

10. Phosphoglycerate Mutase, EC 5.4.2.1, 5.4.2.11, 5.4.2.12
   D-Glycerate 2-phosphate ⇌ 3-Phospho-D-glycerate  (cytosol)
   Genes: Ligilactobacillus_salivarius_MAG_01__testmultiplegenomes.RAST.CDS.1352 or Ligilactobacillus_salivarius_MAG_01__testmultiplegenomes.RAST.CDS.1103

11. Fructose-Bisphosphatase, EC 3.1.3.11
   D-Fructose 1,6-bisphosphate + Water → D-Fructose 6-phosphate + hydrogenphosphate  (cytosol)
   Genes: Ligilactobacillus_salivarius_MAG_01__testmultiplegenomes.RAST.CDS.22

12. Salicin 6 phosphate glucohydrolase
   Water + Salicin 6-phosphate → 2-(Hydroxymethyl)phenol + beta-D-glucose 6-phosphate  (cytosol)
   Genes: Ligilactobacillus_salivarius_MAG_01__testmultiplegenomes.RAST.CDS.172

13. phosphoglucomutase
   beta D-Glucose 1-phosphate ⇌ beta-D-glucose 6-phosphate  (cytosol)
   Genes: Ligilactobacillus_salivarius_MAG_01__testmultiplegenomes.RAST.CDS.379

14. Arbutin 6-phosphate glucohydrolase, EC 3.2.1.86
   Arbutin 6-phosphate + Water → D-Glucose 6-phosphate + Hydroquinone  (cytosol)
   Genes: Ligilactobacillus_salivarius_MAG_01__testmultiplegenomes.RAST.CDS.172

15. Arbutin 6-phosphate glucohydrolase
   Arbutin 6-phosphate + Water → beta-D-glucose 6-phosphate + Hydroquinone  (cytosol)
   Genes: Ligilactobacillus_salivarius_MAG_01__testmultiplegenomes.RAST.CDS.172

16. alcohol dehydrogenase (ethanol), EC 1.1.1.1, 1.1.1.71
   Ethanol + Nicotinamide adenine dinucleotide ⇌ Acetaldehyde + proton + Nicotinamide adenine dinucleotide - reduced  (cytosol)
   Genes: Ligilactobacillus_salivarius_MAG_01__testmultiplegenomes.RAST.CDS.1092 or Ligilactobacillus_salivarius_MAG_01__testmultiplegenomes.RAST.CDS.1329

17. 6-phospho-beta-glucosidase
   6-Phospho-beta-D-glucosyl-(1,4)-D-glucose + Water → D-Glucose 6-phosphate + D-glucose  (cytosol)
   Genes: Ligilactobacillus_salivarius_MAG_01__testmultiplegenomes.RAST.CDS.172

18. aldose 1-epimerase (glucose), reversible
   beta D-glucose ⇌ D-glucose  (cytosol)
   Genes: Ligilactobacillus_salivarius_MAG_01__testmultiplegenomes.RAST.CDS.104 or Ligilactobacillus_salivarius_MAG_01__testmultiplegenomes.RAST.CDS.381

19. Hexokinase (D-Glucose:ATP), EC 2.7.1.1, 2.7.1.2
   ATP + D-glucose → ADP + D-Glucose 6-phosphate + proton  (cytosol)
   Genes: Ligilactobacillus_salivarius_MAG_01__testmultiplegenomes.RAST.CDS.1420

20. Enolase, EC 4.2.1.11
   D-Glycerate 2-phosphate ⇌ Water + Phosphoenolpyruvate  (cytosol)
   Genes: Ligilactobacillus_salivarius_MAG_01__testmultiplegenomes.RAST.CDS.1325 or Ligilactobacillus_salivarius_MAG_01__testmultiplegenomes.RAST.CDS.1177

21. Pyruvate Kinase, EC 2.7.1.40
   ADP + proton + Phosphoenolpyruvate → ATP + Pyruvate  (cytosol)
   Genes: Ligilactobacillus_salivarius_MAG_01__testmultiplegenomes.RAST.CDS.1723

22. L-Lactate Dehydrogenase, EC 1.1.1.27
   L-lactate + Nicotinamide adenine dinucleotide ⇌ proton + Nicotinamide adenine dinucleotide - reduced + Pyruvate  (cytosol)
   Genes: Ligilactobacillus_salivarius_MAG_01__testmultiplegenomes.RAST.CDS.1757 or Ligilactobacillus_salivarius_MAG_01__testmultiplegenomes.RAST.CDS.258 or Ligilactobacillus_salivarius_MAG_01__testmultiplegenomes.RAST.CDS.287

23. GTP:Pyruvate O2-Phosphotransferase
   GDP + proton + Phosphoenolpyruvate → GTP + Pyruvate  (cytosol)
   Genes: Ligilactobacillus_salivarius_MAG_01__testmultiplegenomes.RAST.CDS.1723

24. CTP:Pyruvate O2-Phosphotransferase
   CDP + proton + Phosphoenolpyruvate → CTP + Pyruvate  (cytosol)
   Genes: Ligilactobacillus_salivarius_MAG_01__testmultiplegenomes.RAST.CDS.1723

25. UTP:Pyruvate O2-Phosphotransferase
   proton + Phosphoenolpyruvate + UDP → Pyruvate + UTP  (cytosol)
   Genes: Ligilactobacillus_salivarius_MAG_01__testmultiplegenomes.RAST.CDS.1723

26. DATP:Pyruvate O2-Phosphotransferase, EC 2.7.1.40
   dADP + proton + Phosphoenolpyruvate → dATP + Pyruvate  (cytosol)
   Genes: Ligilactobacillus_salivarius_MAG_01__testmultiplegenomes.RAST.CDS.1723

27. DATP:Pyruvate O2-Phosphotransferase
   dGDP + proton + Phosphoenolpyruvate → dGTP + Pyruvate  (cytosol)
   Genes: Ligilactobacillus_salivarius_MAG_01__testmultiplegenomes.RAST.CDS.1723

28. fructose-1-phosphate kinase, EC 2.7.1.56
   ATP + D-Fructose 1-phosphate → ADP + D-Fructose 1,6-bisphosphate + proton  (cytosol)
   Genes: Ligilactobacillus_salivarius_MAG_01__testmultiplegenomes.RAST.CDS.1584

29. glucose-1-phosphate adenylyltransferase, EC 2.7.7.27
   ATP + D-Glucose 1-phosphate + proton → ADP alpha-D-glucoside(2-) + Diphosphate  (cytosol)
   Genes: Ligilactobacillus_salivarius_MAG_01__testmultiplegenomes.RAST.CDS.392 and Ligilactobacillus_salivarius_MAG_01__testmultiplegenomes.RAST.CDS.393

30. pyruvate dehydrogenase (dihydrolipoamide) reversible, EC 2.3.1.12, 2.3.1.168
   S-Acetyldihydrolipoamide + Coenzyme A ⇌ Acetyl-CoA + dihydrolipoamide  (cytosol)
   Genes: Ligilactobacillus_salivarius_MAG_01__testmultiplegenomes.RAST.CDS.1718

31. pyruvate dehydrogenase (dihydrolipoamide dehydrogenase)
   dihydrolipoamide + Nicotinamide adenine dinucleotide → proton + lipoamide + Nicotinamide adenine dinucleotide - reduced  (cytosol)
   Genes: Ligilactobacillus_salivarius_MAG_01__testmultiplegenomes.RAST.CDS.1717 or Ligilactobacillus_salivarius_MAG_01__testmultiplegenomes.RAST.CDS.145

32. Phosphofructokinase, EC 2.7.1.11, 2.7.1.144, 2.7.1.56
   ATP + D-Tagatose 6-phosphate → ADP + proton + D-Tagatose 1,6-biphosphate  (cytosol)
   Genes: Ligilactobacillus_salivarius_MAG_01__testmultiplegenomes.RAST.CDS.1722

Genes: Ligilactobacillus_salivarius_MAG_01__testmultiplegenomes.RAST.CDS.172, Ligilactobacillus_salivarius_MAG_01__testmultiplegenomes.RAST.CDS.804, Ligilactobacillus_salivarius_MAG_01__testmultiplegenomes.RAST.CDS.1092, Ligilactobacillus_salivarius_MAG_01__testmultiplegenomes.RAST.CDS.1329, Ligilactobacillus_salivarius_MAG_01__testmultiplegenomes.RAST.CDS.1325, Ligilactobacillus_salivarius_MAG_01__testmultiplegenomes.RAST.CDS.1177, Ligilactobacillus_salivarius_MAG_01__testmultiplegenomes.RAST.CDS.1203, Ligilactobacillus_salivarius_MAG_01__testmultiplegenomes.RAST.CDS.22, Ligilactobacillus_salivarius_MAG_01__testmultiplegenomes.RAST.CDS.1584, Ligilactobacillus_salivarius_MAG_01__testmultiplegenomes.RAST.CDS.745, Ligilactobacillus_salivarius_MAG_01__testmultiplegenomes.RAST.CDS.104, Ligilactobacillus_salivarius_MAG_01__testmultiplegenomes.RAST.CDS.381, Ligilactobacillus_salivarius_MAG_01__testmultiplegenomes.RAST.CDS.1174, Ligilactobacillus_salivarius_MAG_01__testmultiplegenomes.RAST.CDS.392, Ligilactobacillus_salivarius_MAG_01__testmultiplegenomes.RAST.CDS.393, Ligilactobacillus_salivarius_MAG_01__testmultiplegenomes.RAST.CDS.1420, Ligilactobacillus_salivarius_MAG_01__testmultiplegenomes.RAST.CDS.1757, Ligilactobacillus_salivarius_MAG_01__testmultiplegenomes.RAST.CDS.258, Ligilactobacillus_salivarius_MAG_01__testmultiplegenomes.RAST.CDS.287, Ligilactobacillus_salivarius_MAG_01__testmultiplegenomes.RAST.CDS.1718, Ligilactobacillus_salivarius_MAG_01__testmultiplegenomes.RAST.CDS.1717, Ligilactobacillus_salivarius_MAG_01__testmultiplegenomes.RAST.CDS.145, Ligilactobacillus_salivarius_MAG_01__testmultiplegenomes.RAST.CDS.1722, Ligilactobacillus_salivarius_MAG_01__testmultiplegenomes.RAST.CDS.1175, Ligilactobacillus_salivarius_MAG_01__testmultiplegenomes.RAST.CDS.1352, Ligilactobacillus_salivarius_MAG_01__testmultiplegenomes.RAST.CDS.1103, Ligilactobacillus_salivarius_MAG_01__testmultiplegenomes.RAST.CDS.379, Ligilactobacillus_salivarius_MAG_01__testmultiplegenomes.RAST.CDS.1723, Ligilactobacillus_salivarius_MAG_01__testmultiplegenomes.RAST.CDS.1176